One subsystem of . (ModelSEED/MicrobiomeNotebooks), a genome-scale metabolic model of Parabacteroides johnsonii DSM 18315: 19 reactions and 34 genes.
The model file names no subsystems; reactions are grouped by the subsystem or pathway that their identifiers have in BiGG, VMH, KEGG or MetaCyc, so a group may be only a fragment of its pathway.

- UTP + D-Tagatose 6-phosphate => UDP + H+ + D-Tagatose 1,6-biphosphate in the cytosol. UTP:D-Tagatose 6-phosphate 1-phosphotransferase (EC 2.7.1.11), encoded by HENFFC_16730 or HENFFC_19455.
- ATP + D-Tagatose 6-phosphate <=> ADP + H+ + D-Tagatose 1,6-biphosphate in the cytosol. ATP:D-tagatose-6-phosphate 1-phosphotransferase (EC 2.7.1.11, 2.7.1.144, 2.7.1.56), encoded by HENFFC_16730 or HENFFC_19455.
- ITP + D-Tagatose 6-phosphate <=> H+ + IDP + D-Tagatose 1,6-biphosphate in the cytosol. ITP:D-Tagatose 6-phosphate 1-phosphotransferase (EC 2.7.1.11), encoded by HENFFC_16730 or HENFFC_19455.
- H2O + Galactinol <=> Galactose + L-Inositol in the cytosol. 3-O-alpha-D-Galactosyl-1D-myo-inositol galactohydrolase (EC 3.2.1.22), encoded by HENFFC_06700 or HENFFC_09920.
- H2O + Epimelibiose <=> Galactose + D-Mannose in the cytosol. Epimelibiose galactohydrolase (EC 3.2.1.22), encoded by HENFFC_06700 or HENFFC_09920.
- H2O + Melibiose <=> D-Glucose + Galactose in the cytosol. melibiose galactohydrolase (EC 3.2.1.22), encoded by HENFFC_06700 or HENFFC_09920.
- H2O + Galactosylglycerol <=> Glycerol + Galactose in the cytosol. Galactosylglycerol galactohydrolase (EC 3.2.1.22), encoded by HENFFC_06700 or HENFFC_09920.
- ATP + Galactose => ADP + H+ + D-Galactose 1-phosphate in the cytosol. ATP:D-galactose 1-phosphotransferase (EC 2.7.1.6), encoded by HENFFC_04115.
- ATP + alpha-D-Galactose <=> ADP + H+ + D-Galactose 1-phosphate in the cytosol. ATP:D-galactose 1-phosphotransferase (EC 2.7.1.6), encoded by HENFFC_04115.
- UTP + D-Galactose 1-phosphate => PPi + UDP-galactose in the cytosol. UTP:alpha-D-galactose-1-phosphate uridylyltransferase (EC 2.7.7.10), no gene assigned.
- UDP-glucose <=> UDP-galactose in the cytosol. UDPglucose 4-epimerase (EC 5.1.3.2), encoded by HENFFC_00485 or HENFFC_05725 or HENFFC_08330 or HENFFC_10345 or HENFFC_11760.
- H2O + Melibiitol <=> Galactose + Sorbitol in the cytosol. Melibiitol galactohydrolase (EC 3.2.1.22), encoded by HENFFC_06700 or HENFFC_09920.
- Galactose <=> alpha-D-Galactose in the cytosol. D-galactose 1-epimerase, encoded by HENFFC_04125 or HENFFC_19490.
- H2O + LACT <=> Galactose + ALPHA-D-GLUCOSE in the cytosol. Lactose galactohydrolase (EC 3.2.1.108, 3.2.1.23), encoded by HENFFC_02255 or HENFFC_02345 or HENFFC_04135 or HENFFC_07945 or HENFFC_08015 or HENFFC_08490 or HENFFC_09040 or HENFFC_10205 or HENFFC_10240 or HENFFC_10565 or HENFFC_10570 or HENFFC_11220 or HENFFC_12065 or HENFFC_15365 or HENFFC_15495 or HENFFC_15665 or HENFFC_16050 or HENFFC_18595 or HENFFC_18645 or HENFFC_19095.
- CTP + D-Tagatose 6-phosphate => H+ + CDP + D-Tagatose 1,6-biphosphate in the cytosol. CTP:D-Tagatose 6-phosphate 1-phosphotransferase (EC 2.7.1.11), encoded by HENFFC_16730 or HENFFC_19455.
- H2O + N-Acetyl-D-galactosamine 6-phosphate <=> Acetate + D-Galactosamine 6-phosphate in the cytosol. N-Acetyl-D-galactosamine 6-phosphate amidohydrolase (EC 3.5.1.25), encoded by HENFFC_10175 or HENFFC_10180.
- H2O + Stachyose => Galactose + Melitose in the cytosol. a-galactosidase (stachyose) (EC 3.2.1.22), encoded by HENFFC_06700 or HENFFC_09920.
- H2O + Melitose => Sucrose + Galactose in the cytosol. Raffinose galactohydrolase (EC 3.2.1.22), encoded by HENFFC_06700 or HENFFC_09920.
- H2O + Manninotriose => Galactose + Melibiose in the cytosol. rxn03838 (EC 3.2.1.22), encoded by HENFFC_06700 or HENFFC_09920.

Subsystem: Galactose metabolism